A KEGG organism pathway
Organism: Streptomyces sp. HP-A2021 (Prokaryotes > Bacteria > Actinomycetota > Streptomyces)
Derived from the reference map by orthology, which does not show that the pathway is active here.
Only part of this genome's gene assignments is listed here.

[Reactions]
* (R)-Methylmalonyl-CoA <=> Succinyl-CoA (R00833, EC 5.4.99.2). Catalysed by methylmalonyl-CoA mutase, N-terminal domain: MQE23_17000.
* Glyoxylate + L-Glutamate => 2-Oxoglutarate + Glycine. Glycine + 2-Oxoglutarate <=> Glyoxylate + L-Glutamate (R00372, EC 2.6.1.-). Catalysed by 2-aminoadipate transaminase: MQE23_19310.
* Glyoxylate => Glycine. L-Alanine + Glyoxylate <=> Pyruvate + Glycine (R00369, EC 2.6.1.-). Catalysed by 2-aminoadipate transaminase: MQE23_19310.
* Glycine => Ammonia. Glycine + Tetrahydrofolate + NAD+ <=> 5,10-Methylenetetrahydrofolate + Ammonia + CO2 + NADH + H+ (R01221, EC 1.4.1.27). Catalysed by dihydrolipoyl dehydrogenase: lpdA (MQE23_02580), lpdA (MQE23_10730), lpdA (MQE23_32120); glycine cleavage system T protein (aminomethyltransferase): gcvT (MQE23_13935); glycine cleavage system H protein: gcvH (MQE23_13940).
* Acetyl-CoA + Oxaloacetate <=> Citrate. Citrate + CoA <=> Acetyl-CoA + H2O + Oxaloacetate (R00351, EC 2.3.3.1). Catalysed by citrate synthase: MQE23_25080.
* Glyoxylate => 2-Hydroxy-3-oxopropanoate. 2 Glyoxylate <=> 2-Hydroxy-3-oxopropanoate + CO2 (R00013, EC 4.1.1.47). Catalysed by tartronate-semialdehyde synthase: gcl (MQE23_09890).
* Formyl-CoA => Oxalyl-CoA + Formate. Formyl-CoA + Oxalate <=> Formate + Oxalyl-CoA (R07290, EC 2.8.3.16). Catalysed by formyl-CoA transferase: frc (MQE23_08080).
* L-Glutamate => L-Glutamine. ATP + L-Glutamate + Ammonia <=> ADP + Orthophosphate + L-Glutamine (R00253, EC 6.3.1.2). Catalysed by glutamine synthetase: MQE23_06940.
* Hydroxypyruvate <=> 2-Hydroxy-3-oxopropanoate (R01394, EC 5.3.1.22). Catalysed by hydroxypyruvate isomerase: MQE23_09865.
* 4-Hydroxy-2-oxoglutarate <=> Pyruvate + Glyoxylate (R00470, EC 4.1.3.42). Catalysed by 2-dehydro-3-deoxyphosphogluconate aldolase / (4S)-4-hydroxy-2-oxoglutarate aldolase: eda (MQE23_31415).
* N-Formylderivatives => Formate. 10-Formyltetrahydrofolate + H2O <=> Formate + Tetrahydrofolate (R00944, EC 3.5.1.10). Catalysed by formyltetrahydrofolate deformylase: purU (MQE23_04130), purU (MQE23_25150).

This pathway is Glyoxylate and dicarboxylate metabolism - Streptomyces sp. HP-A2021.
KEGG pathway sthp00630
Class: Metabolism > Carbohydrate metabolism
